One subsystem of Model Exported from COBRA Toolbox (SergioPachonDotor/Methanosarcina-acetivorans-model), a genome-scale metabolic model of Methanosarcina acetivorans C2A: 19 reactions and 29 genes.
The model file names no subsystems; reactions are grouped by the subsystem or pathway that their identifiers have in BiGG, VMH, KEGG or MetaCyc, so a group may be only a fragment of its pathway.

1. arginine deiminase, EC 3.5.3.6
   L-Arginine + H2O <=> L-Citrulline + Ammonium  (cytoplasm)
   Genes: MA_RS04135 [MA0792]

2. aldehyde dehydrogenase (acetaldehyde, NAD), EC 1.2.1.3, 1.2.1.5
   Acetaldehyde + H2O + NAD+ => Acetate + 2 H+ + NADH  (cytoplasm)
   Genes: MA_RS03690 [MA0705] or MA_RS07045 [MA1355] or MA_RS15015 [MA2860] or MA_RS21285 [MA4079]

3. Deoxyribokinase, EC 2.7.1.15
   ATP + Deoxyribose => 2-Deoxy-D-ribose 5-phosphate + ADP + H+  (cytoplasm)
   Genes: MA_RS07130 [MA1373]

4. L-fuculose 1-phosphate aldolase, EC 4.1.2.17
   L-Fuculose 1-phosphate => Dihydroxyacetone phosphate + L-Lactaldehyde  (cytoplasm)
   Genes: MA_RS01405 [MA0263]

5. alkaline phosphatase, EC 3.1.3, 3.1.3.1, 3.1.3.2
   Dihydroxyacetone phosphate + H2O => Dihydroxyacetone + Phosphate  (cytoplasm)
   Genes: MA_RS22765 [MA4354]

6. glycogen synthase (UDPGlc)
   UDPglucose => Glycogen + H+ + UDP  (cytoplasm)
   Genes: MA_RS19175 [MA3679]

7. glucan 1,4-alpha-glucosidase
   Glycogen + H2O => D-Glucose  (cytoplasm)
   Genes: MA_RS06190 [MA1190] or MA_RS21140 [MA4050] or glgX [MA2000]

8. hexokinase (D-fructose:ATP), EC 2.7.1.1, 2.7.1.4
   ATP + D-Fructose => ADP + D-Fructose 6-phosphate + H+  (cytoplasm)
   Genes: MA_RS09585 [MA1840]

9. mannose-6-phosphate isomerase, EC 5.3.1.8
   D-Mannose 6-phosphate <=> D-Fructose 6-phosphate  (cytoplasm)
   Genes: MA_RS12350 [MA2381] or MA_RS19690 [MA3781]

10. Phosphoglycolate phosphatase, EC 3.1.3.18
   2-Phosphoglycolate + H2O => Glycolate + Phosphate  (cytoplasm)
   Genes: MA_RS07080 [MA1363] or MA_RS15550 [MA2967] or MA_RS18510 [MA3544]

11. phosphoglucomutase, EC 5.4.2.2, 5.4.2.5, 5.4.2.8
   D-Glucose 1-phosphate <=> D-Glucose 6-phosphate  (cytoplasm)
   Genes: MA_RS02360 [MA0451] or glmM [MA2665]

12. phosphomannomutase, EC 5.4.2.8
   D-Mannose 6-phosphate <=> D-Mannose 1-phosphate  (cytoplasm)
   Genes: glmM [MA0241] or glmM [MA2665] or glmM [MA3024] or glmM [MA0241] or glmM [MA2665] or glmM [MA3024]

13. Propionate kinase, EC 2.7.2.15
   ADP + Propanoyl phosphate => ATP + Propionate (n-C3:0)  (cytoplasm)
   Genes: MA_RS18805 [MA3606]

14. ribokinase, EC 2.7.1.15
   ATP + D-Ribose => ADP + H+ + alpha-D-Ribose 5-phosphate  (cytoplasm)
   Genes: MA_RS07130 [MA1373]

15. UDPglucose 4-epimerase, EC 5.1.3.2
   UDPglucose <=> UDPgalactose  (cytoplasm)
   Genes: MA_RS06165 [MA1185] or MA_RS23290 [MA4460] or MA_RS23310 [MA4464]

16. Glycerol dehydrogenase, EC 1.1.1.6
   Glycerol + NAD+ => Dihydroxyacetone + H+ + NADH  (cytoplasm)
   Genes: MA_RS03100 [MA0591]

17. Hydroxypyruvate reductase (NADH), EC 1.1.1.26, 1.1.1.29, 1.1.1.81
   H+ + Hydroxypyruvate + NADH => (R)-Glycerate + NAD+  (cytoplasm)
   Genes: MA_RS06920 [MA1334]

18. Hydroxypyruvate reductase (NADPH), EC 1.1.1, 1.1.1.79, 1.1.1.81
   H+ + Hydroxypyruvate + NADPH => (R)-Glycerate + NADP+  (cytoplasm)
   Genes: MA_RS06920 [MA1334]

19. phenylacetate-CoA ligase, EC 6.2.1.30
   ATP + CoA + Phenylacetic acid => AMP + Phenylacetyl-CoA + Diphosphate  (cytoplasm)
   Genes: MA_RS08960 [MA1725] or MA_RS11640 [MA2244] or MA_RS20100 [MA3853]

Genes: MA_RS04135, MA_RS03690, MA_RS07045, MA_RS15015, MA_RS21285, MA_RS07130, MA_RS01405, MA_RS06190, MA_RS21140, glgX, MA_RS19175, MA_RS09585, MA_RS12350, MA_RS19690, MA_RS07080, MA_RS15550, MA_RS18510, MA_RS02360, glmM, MA_RS18805, MA_RS06165, MA_RS23290, MA_RS23310, MA_RS03100, MA_RS06920, MA_RS08960, MA_RS11640, MA_RS20100, MA_RS22765

Subsystem: Alternate Carbon Metabolism